bin29_SPAdes_re-assembly_contigs.fa_assembly.RAST.mdl (vicru93/Community-scale-metabolic-modelling-in-AD): genome-scale metabolic model of an organism or community that the file does not name
File bin29_SPAdes_re-assembly_contigs.fa_assembly.RAST.mdl.xml in the GitHub repository vicru93/Community-scale-metabolic-modelling-in-AD.

The model has 834 reactions, 788 metabolites and 886 genes. Metabolites by compartment: cytosol 694, extracellular space 94.
The model file names no subsystems; reactions are grouped by the subsystem or pathway that their identifiers have in BiGG, VMH, KEGG or MetaCyc, so a group may be only a fragment of its pathway.

Subsystems (reactions, genes):
- Exchange and demand reactions: 96, 0
- Reactions with no subsystem: 67, 209
- Pyrimidine metabolism: 59, 50
- Transport: 58, 74
- Purine metabolism: 56, 62
- Glycerophospholipid metabolism: 22, 15
- Fatty acid biosynthesis: 22, 11
- Porphyrin and chlorophyll metabolism: 20, 5
- Glycine, serine and threonine metabolism: 19, 39
- Valine, leucine and isoleucine degradation: 18, 12
- Glycolysis / Gluconeogenesis: 18, 46
- Arginine and proline metabolism: 17, 27
- Galactose metabolism: 16, 24
- Histidine metabolism: 13, 6
- Alanine, aspartate and glutamate metabolism: 13, 20
- Lipopolysaccharide biosynthesis: 12, 2
- Amino sugar and nucleotide sugar metabolism: 11, 17
- Folate biosynthesis: 10, 14
- Cysteine and methionine metabolism: 10, 17
- Nicotinate and nicotinamide metabolism: 10, 15
- Ubiquinone and other terpenoid-quinone biosynthesis: 10, 2
- Transport, Inner Membrane: 9, 44
- Terpenoid backbone biosynthesis: 9, 8
- Transport, extracellular: 9, 6
- Peptidoglycan biosynthesis: 8, 12
- Starch and sucrose metabolism: 8, 16
- One carbon pool by folate: 8, 11
- Fatty acid elongation: 8, 3
- Lysine biosynthesis: 8, 11
- Pantothenate and CoA biosynthesis: 7, 8
- Pentose phosphate pathway: 7, 16
- Fructose and mannose metabolism: 6, 12
- Inorganic Ion Transport and Metabolism: 6, 6
- Transport, Outer Membrane Porin: 6, 2
- Streptomycin biosynthesis: 5, 14
- Alternate Carbon Metabolism: 5, 11
- Pyruvate metabolism: 5, 14
- Propanoate metabolism: 5, 9
- Transport, Mitochondrial: 5, 4
- Cofactor and Prosthetic Group Biosynthesis: 5, 0
- Lysine degradation: 4, 3
- superpathway of chorismate metabolism: 4, 3
- Methane metabolism: 4, 10
- Inositol phosphate metabolism: 4, 6
- Oxidative Phosphorylation: 4, 6
- Citrate cycle (TCA cycle): 4, 11
- Cysteine Metabolism: 3, 7
- Nitrogen metabolism: 3, 2
- Cell Envelope Biosynthesis: 3, 2
- Fatty Acid Degradation: 3, 3
- Citric Acid Cycle: 3, 10
- D-Glutamine and D-glutamate metabolism: 3, 6
- Vitamin B6 metabolism: 3, 8
- Sulfur metabolism: 3, 3
- Valine, leucine and isoleucine biosynthesis: 3, 0
- Amino Acid Metabolism: 2, 4
- Pentose and glucuronate interconversions: 2, 3
- glycerol-3-phosphate to cytochrome bo oxidase electron transfer: 2, 2
- Phenylalanine metabolism: 2, 6
- Riboflavin metabolism: 2, 1
- Carbon fixation in photosynthetic organisms: 2, 8
- Lipoic acid metabolism: 2, 2
- Biotin metabolism: 2, 1
- D-Alanine metabolism: 2, 6
- Tryptophan metabolism: 2, 2
- Glycerolipid metabolism: 2, 5
- long-chain fatty acid activation: 2, 4
- Nucleotide Salvage Pathway: 2, 2
- molybdenum cofactor biosynthesis: 2, 7
- Transport, Nuclear: 2, 0
- Insect hormone biosynthesis: 2, 0
- Phenylalanine, tyrosine and tryptophan biosynthesis: 2, 0
- (aminomethyl)phosphonate degradation: 1, 2
- Taurine and hypotaurine metabolism: 1, 2
- L-lysine biosynthesis I: 1, 2
- Peptidoglycan Metabolism: 1, 4
- Purine and Pyrimidine Biosynthesis: 1, 2
- superoxide radicals degradation: 1, 4
- Murein Recycling: 1, 2
- Oxidoreduction of electron transfer metabolites: 1, 32
- Glyoxylate and dicarboxylate metabolism: 1, 2
- rubber biosynthesis: 1, 2
- Glutathione metabolism: 1, 4
- Tyrosine metabolism: 1, 2
- Butanoate metabolism: 1, 4
- acetoin degradation: 1, 4
- hydrogen oxidation III (anaerobic, NADP): 1, 4
- aerobic respiration I (cytochrome c): 1, 10
- TCA cycle: 1, 4
- Carbon fixation pathways in prokaryotes: 1, 10
- Nucleotide Metabolism: 1, 2
- Aminobenzoate degradation: 1, 4
- 9-decynoate biosynthesis: 1, 2
- Cofactor and Prosthetic Group Metabolism: 1, 2
- sedoheptulose bisphosphate bypass: 1, 6
- Fatty acid activation: 1, 4
- thiazole biosynthesis II (aerobic bacteria): 1, 2
- pyruvate fermentation to acetate and lactate I: 1, 8
- S-methyl-5'-thioadenosine degradation III: 1, 1
- bis(tungstenpterin) cofactor biosynthesis: 1, 2
- ATP biosynthesis: 1, 12
- thioredoxin pathway: 1, 4
- thiazole component of thiamine diphosphate biosynthesis I: 1, 1
- aminopropanol phosphate biosynthesis II: 1, 0
- L-lysine degradation VII: 1, 0
- superpathway of (Kdo)2-lipid A biosynthesis: 1, 0
- Threonine and Lysine Metabolism: 1, 0
- Valine, leucine, and isoleucine metabolism: 1, 0
- Teichoic acid biosynthesis: 1, 0
- Fatty acid oxidation: 1, 0
- Synthesis and degradation of ketone bodies: 1, 0
- Fatty Acid Metabolism: 1, 0
- L-isoleucine degradation I: 1, 0
- Thiamine metabolism: 1, 0
- L-valine degradation I: 1, 0

Biomass reaction GramNegativeBiomass: 0.0121667 DNA + 0.544167 Protein + 0.191167 mRNA + 0.00160004 CoA + 0.00160004 ACP + 0.00160004 NAD + 0.00160004 NADP + 0.00160004 K+ + 0.00160004 Mg + 0.00160004 fe3 + 0.00160004 Ca2+ + 0.00160004 Cl- + 0.00160004 Co2+ + 0.00160004 Cu2+ + 0.00160004 FAD + 0.00160004 Fe2+ + 0.00160004 Mn2+ + 0.00160004 Sulfate + 0.00160004 Zn2+ + 0.00160004 Pyridoxal phosphate + 0.00160004 Riboflavin + 0.00160004 S-Adenosyl-L-methionine + 0.00160004 10-Formyltetrahydrofolate + 0.00160004 Tetrahydrofolate + 0.00160004 5-Methyltetrahydrofolate + 0.00160004 GSH + 0.00160004 Heme + 0.00160004 Siroheme + 0.00160004 Spermidine + 0.00160004 Putrescine + 0.00160004 TPP + 0.00160004 Ubiquinone-8 + 0.00160004 2-Demethylmenaquinone 8 + 0.00160004 Menaquinone 8 + 0.00160004 Calomide + 0.0248035 Stearoylcardiolipin (B. subtilis) + 0.0248035 Phosphatidylglycerol dioctadecanoyl + 0.0248035 phosphatidylethanolamine dioctadecanoyl + 0.0320793 Lauroyl-KDO2-lipid IV(A) + 0.0320793 Bactoprenyl diphosphate + 0.0320793 Peptidoglycan polymer (n subunits) + 40 ATP + 40 H2O => 0.00160004 apo-ACP + 39.9984 Phosphate + 0.00160004 Dimethylbenzimidazole + 0.00160004 Cobinamide + 0.0320793 Peptidoglycan polymer (n-1 subunits) + 40 ADP + 40 H+ + Biomass